# Biosynthesis of amino acids - Phlebotomus papatasi
KEGG pathway ppap01230
Organism: Phlebotomus papatasi (Eukaryotes > Animals > Insects > Diptera)
The steps and any description are KEGG's general ones. This genome's genes are matched to them by orthology.
Only part of this genome's gene assignments is listed here.
Class: Pathway map

This map presents a modular architecture of the biosynthesis pathways of twenty amino acids, which may be viewed as consisting of the core part and its extensions. The core part is the KEGG module for conversion of three-carbon compounds from glyceraldehyde-3P to pyruvate, together with the pathways around serine and glycine. This KEGG module is the most conserved one in the KEGG MODULE database and is found in almost all the completely sequenced genomes. The extensions are the pathways containing the reaction modules RM001, RM033, RM032, and RM002 for biosynthesis of branched-chain amino acids (left) and basic amino acids (bottom), and the pathways for biosynthesis of histidine and aromatic amino acids (top right). It is interesting to note that the so-called essential amino acids that cannot be synthesized in human and other organisms generally appear in these extensions. Furthermore, the bottom extension of basic amino acids appears to be most divergent containing multiple pathways for lysine biosynthesis and multiple gene sets for arginine biosynthesis.

Glycolysis, core module involving three-carbon compounds (module M00002, complete in this genome)
1) Glycerone phosphate <=> D-Glyceraldehyde 3-phosphate. D-Glyceraldehyde 3-phosphate <=> Glycerone phosphate (R01015, EC 5.3.1.1). Catalysed by triosephosphate isomerase (TIM): Tpi (129798718).
2) D-Glyceraldehyde 3-phosphate <=> 3-Phospho-D-glyceroyl phosphate. D-Glyceraldehyde 3-phosphate + Orthophosphate + NAD+ <=> 3-Phospho-D-glyceroyl phosphate + NADH + H+ (R01061, EC 1.2.1.12). Catalysed by glyceraldehyde 3-phosphate dehydrogenase (phosphorylating): 129808197.
3) 3-Phospho-D-glyceroyl phosphate <=> 3-Phospho-D-glycerate. ATP + 3-Phospho-D-glycerate <=> ADP + 3-Phospho-D-glyceroyl phosphate (R01512, EC 2.7.2.3). Catalysed by phosphoglycerate kinase: Pgk (129802490).
4) 3-Phospho-D-glycerate <=> 2-Phospho-D-glycerate. 2-Phospho-D-glycerate <=> 3-Phospho-D-glycerate (R01518, EC 5.4.2.11). Catalysed by 2,3-bisphosphoglycerate-dependent phosphoglycerate mutase: 129799664, 129799791.
5) 2-Phospho-D-glycerate <=> Phosphoenolpyruvate. 2-Phospho-D-glycerate <=> Phosphoenolpyruvate + H2O (R00658, EC 4.2.1.11). Catalysed by enolase 1/2/3: Eno (129801531).
6) Phosphoenolpyruvate => Pyruvate. ATP + Pyruvate <=> ADP + Phosphoenolpyruvate (R00200, EC 2.7.1.40). Catalysed by pyruvate kinase: 129798290.

Pentose phosphate pathway, non-oxidative phase, fructose-6P => ribose-5P (module M00007, complete in this genome)
1) D-Fructose 6-phosphate + D-Glyceraldehyde 3-phosphate <=> D-Erythrose 4-phosphate + D-Xylulose 5-phosphate (R01067, EC 2.2.1.1). Catalysed by transketolase: 129804202.
2) D-Erythrose 4-phosphate + D-Fructose 6-phosphate <=> Sedoheptulose 7-phosphate + D-Glyceraldehyde 3-phosphate. Sedoheptulose 7-phosphate + D-Glyceraldehyde 3-phosphate <=> D-Erythrose 4-phosphate + D-Fructose 6-phosphate (R08575, EC 2.2.1.2). Catalysed by transaldolase: Taldo (129797886).
3) Sedoheptulose 7-phosphate + D-Glyceraldehyde 3-phosphate <=> D-Ribose 5-phosphate + D-Xylulose 5-phosphate (R01641, EC 2.2.1.1). Catalysed by transketolase: 129804202.
4) D-Xylulose 5-phosphate <=> D-Ribulose 5-phosphate. D-Ribulose 5-phosphate <=> D-Xylulose 5-phosphate (R01529, EC 5.1.3.1). Catalysed by ribulose-phosphate 3-epimerase: Rpe (129804681).
5) D-Ribulose 5-phosphate <=> D-Ribose 5-phosphate. D-Ribose 5-phosphate <=> D-Ribulose 5-phosphate (R01056, EC 5.3.1.6). Catalysed by ribose 5-phosphate isomerase A: Rpi (129809449).

Serine biosynthesis, glycerate-3P => serine (module M00020, complete in this genome)
1) 3-Phospho-D-glycerate <=> 3-Phosphonooxypyruvate. 3-Phospho-D-glycerate + NAD+ <=> 3-Phosphonooxypyruvate + NADH + H+ (R01513, EC 1.1.1.95). Catalysed by D-3-phosphoglycerate dehydrogenase / 2-oxoglutarate reductase: 129805826.
2) 3-Phosphonooxypyruvate <=> O-Phospho-L-serine. O-Phospho-L-serine + 2-Oxoglutarate <=> 3-Phosphonooxypyruvate + L-Glutamate (R04173, EC 2.6.1.52). Catalysed by phosphoserine aminotransferase: 129798287.
3) O-Phospho-L-serine => L-Serine. O-Phospho-L-serine + H2O <=> L-Serine + Orthophosphate (R00582, EC 3.1.3.3). Catalysed by phosphoserine phosphatase: aay (129802953).

Cysteine biosynthesis, homocysteine + serine => cysteine (module M00338, complete in this genome)
1) L-Serine + L-Homocysteine => L-Cystathionine. L-Serine + L-Homocysteine <=> L-Cystathionine + H2O (R01290, EC 4.2.1.22). Catalysed by cystathionine beta-synthase: 129806346, 129806347.
2) L-Cystathionine => L-Cysteine. L-Cystathionine + H2O <=> L-Cysteine + Ammonia + 2-Oxobutanoate (R01001, EC 4.4.1.1). Catalysed by cystathionine gamma-lyase: 129799822, 129803475, 129807443.

Citrate cycle, first carbon oxidation, oxaloacetate => 2-oxoglutarate (module M00010, complete in this genome)
1) Oxaloacetate + Acetyl-CoA => Citrate. Citrate + CoA <=> Acetyl-CoA + H2O + Oxaloacetate (R00351, EC 2.3.3.1). Catalysed by citrate synthase: kdn (129810162).
2) Citrate => Isocitrate. Reaction R01325 then R01900 or R01324.
3) Isocitrate => 2-Oxoglutarate. Isocitrate + NADP+ <=> Oxalosuccinate + NADPH + H+ (R01899, EC 1.1.1.42). Catalysed by isocitrate dehydrogenase: 129799720. Then: Oxalosuccinate <=> 2-Oxoglutarate + CO2 (R00268, EC 1.1.1.42). Catalysed by isocitrate dehydrogenase: 129799720. Alternatively: Isocitrate + NADP+ <=> 2-Oxoglutarate + CO2 + NADPH + H+ (R00267, EC 1.1.1.42). Catalysed by isocitrate dehydrogenase: 129799720.

Proline biosynthesis, glutamate => proline (module M00015, complete in this genome)
1) L-Glutamate => L-Glutamyl 5-phosphate. ATP + L-Glutamate <=> ADP + L-Glutamyl 5-phosphate (R00239, EC 2.7.2.11). Catalysed by delta-1-pyrroline-5-carboxylate synthetase: P5CS (129797911).
2) L-Glutamyl 5-phosphate => L-Glutamate 5-semialdehyde. L-Glutamate 5-semialdehyde + Orthophosphate + NADP+ <=> L-Glutamyl 5-phosphate + NADPH + H+ (R03313, EC 1.2.1.41). Catalysed by delta-1-pyrroline-5-carboxylate synthetase: P5CS.
3) L-Glutamate 5-semialdehyde => (S)-1-Pyrroline-5-carboxylate. L-Glutamate 5-semialdehyde <=> (S)-1-Pyrroline-5-carboxylate + H2O (R03314). Non-enzymatic.
4) (S)-1-Pyrroline-5-carboxylate => L-Proline. Reaction R01251.

Urea cycle (module M00029, partly present)
1) Ammonia => Carbamoyl phosphate. Reaction R00149.
2) Carbamoyl phosphate + L-Ornithine => L-Citrulline. Reaction R01398.
3) L-Citrulline + L-Aspartate => N-(L-Arginino)succinate. ATP + L-Citrulline + L-Aspartate <=> AMP + Diphosphate + N-(L-Arginino)succinate (R01954, EC 6.3.4.5). Catalysed by argininosuccinate synthase: Ass (129803667).
4) N-(L-Arginino)succinate => L-Arginine + Fumarate. N-(L-Arginino)succinate <=> Fumarate + L-Arginine (R01086, EC 4.3.2.1). Catalysed by argininosuccinate lyase: Argl (129805923).
5) L-Arginine => L-Ornithine + Urea. L-Arginine + H2O <=> L-Ornithine + Urea (R00551, EC 3.5.3.1). Catalysed by arginase: arg (129803449).

Further reactions
3-Methyl-2-oxobutanoic acid <=> L-Valine. L-Valine + 2-Oxoglutarate <=> 3-Methyl-2-oxobutanoic acid + L-Glutamate (R01214, EC 2.6.1.42). Catalysed by branched-chain amino acid aminotransferase: Bcat (129805531).
(S)-3-Methyl-2-oxopentanoic acid <=> L-Isoleucine. L-Isoleucine + 2-Oxoglutarate <=> (S)-3-Methyl-2-oxopentanoic acid + L-Glutamate (R02199, EC 2.6.1.42). Catalysed by branched-chain amino acid aminotransferase: Bcat.
L-Threonine => 2-Oxobutanoate. L-Threonine <=> 2-Oxobutanoate + Ammonia (R00996, EC 4.3.1.19). Catalysed by threonine dehydratase: 129799716, 129799717.
L-Methionine => S-Adenosyl-L-methionine. Orthophosphate + Diphosphate + S-Adenosyl-L-methionine <=> ATP + L-Methionine + H2O (R00177, EC 2.5.1.6). Catalysed by S-adenosylmethionine synthetase: Sam-S (129805532).
D-Fructose 6-phosphate <=> D-Fructose 1,6-bisphosphate. ATP + D-Fructose 6-phosphate <=> ADP + D-Fructose 1,6-bisphosphate (R00756, EC 2.7.1.11). Catalysed by 6-phosphofructokinase 1: Pfk (129804315).
D-Fructose 1,6-bisphosphate <=> D-Glyceraldehyde 3-phosphate. D-Fructose 1,6-bisphosphate <=> Glycerone phosphate + D-Glyceraldehyde 3-phosphate (R01068, EC 4.1.2.13). Catalysed by fructose-bisphosphate aldolase, class I: Ald1 (129801211).
Phenylpyruvate => L-Phenylalanine. L-Phenylalanine + 2-Oxoglutarate <=> Phenylpyruvate + L-Glutamate (R00694, EC 2.6.1.1). Catalysed by aspartate aminotransferase, cytoplasmic: Got1 (129810286); aspartate aminotransferase, mitochondrial: 129805254.
3-(4-Hydroxyphenyl)pyruvate => L-Tyrosine. L-Tyrosine + 2-Oxoglutarate <=> 3-(4-Hydroxyphenyl)pyruvate + L-Glutamate (R00734, EC 2.6.1.1). Catalysed by aspartate aminotransferase, cytoplasmic: Got1; aspartate aminotransferase, mitochondrial: 129805254.
D-Ribose 5-phosphate => 5-Phospho-alpha-D-ribose 1-diphosphate. ATP + D-Ribose 5-phosphate <=> AMP + 5-Phospho-alpha-D-ribose 1-diphosphate (R01049, EC 2.7.6.1). Catalysed by ribose-phosphate pyrophosphokinase: Prps (129802385).
Pyruvate => Oxaloacetate. ATP + Pyruvate + HCO3- <=> ADP + Orthophosphate + Oxaloacetate (R00344, EC 6.4.1.1). Catalysed by pyruvate carboxylase: PCB (129798490).
L-Aspartate <=> Oxaloacetate. L-Aspartate + 2-Oxoglutarate <=> Oxaloacetate + L-Glutamate (R00355, EC 2.6.1.1). Catalysed by aspartate aminotransferase, cytoplasmic: Got1; aspartate aminotransferase, mitochondrial: 129805254.
L-Aspartate => L-Asparagine. ATP + L-Aspartate + L-Glutamine + H2O <=> AMP + Diphosphate + L-Asparagine + L-Glutamate (R00578, EC 6.3.5.4). Catalysed by asparagine synthase (glutamine-hydrolysing): AsnS (129809781).
L-Threonine <=> Glycine. L-Threonine <=> Glycine + Acetaldehyde (R00751, EC 4.1.2.48). Catalysed by threonine aldolase: 129803647.
Glycine <=> L-Serine. 5,10-Methylenetetrahydrofolate + Glycine + H2O <=> Tetrahydrofolate + L-Serine (R00945, EC 2.1.2.1). Catalysed by glycine hydroxymethyltransferase: Shmt (129806476).
L-Serine => Pyruvate. L-Serine <=> Pyruvate + Ammonia (R00220, EC 4.3.1.19). Catalysed by threonine dehydratase: 129799716, 129799717.
2-Oxoglutarate <=> L-Glutamate. L-Alanine + 2-Oxoglutarate <=> Pyruvate + L-Glutamate (R00258, EC 2.6.1.2). Catalysed by alanine transaminase: 129805812.
L-Phenylalanine => L-Tyrosine. Tetrahydrobiopterin + L-Phenylalanine + Oxygen <=> Dihydrobiopterin + L-Tyrosine + H2O (R01795, EC 1.14.16.1). Catalysed by phenylalanine-4-hydroxylase: 129801911.
L-Leucine <=> 4-Methyl-2-oxopentanoate. L-Leucine + 2-Oxoglutarate <=> 4-Methyl-2-oxopentanoate + L-Glutamate (R01090, EC 2.6.1.42). Catalysed by branched-chain amino acid aminotransferase: Bcat.

Other genes on the map
129801393: glutamate synthase (NADH) [K00264; EC 1.4.1.14]

Modules complete in this genome
Serine biosynthesis, glycerate-3P => serine (M00020)
Cysteine biosynthesis, homocysteine + serine => cysteine (M00338)
Citrate cycle, first carbon oxidation, oxaloacetate => 2-oxoglutarate (M00010)
Glycolysis, core module involving three-carbon compounds (M00002)
PRPP biosynthesis, ribose-5P => PRPP (M00005)
Pentose phosphate pathway, non-oxidative phase, fructose-6P => ribose-5P (M00007)
Proline biosynthesis, glutamate => proline (M00015)
